One subsystem of Lactobacillus sp. HMSC066G01 (Tjmoutinho/Lactobacillus), a genome-scale metabolic model of Lactobacillus sp. HMSC066G01: 7 reactions and 5 genes.
The model file names no subsystems; reactions are grouped by the subsystem or pathway that their identifiers have in BiGG, VMH, KEGG or MetaCyc, so a group may be only a fragment of its pathway.

1. UDP-N-acetylmuramoyl-L-alanyl-D-glutamate:L-lysine gamma-ligase (ADP-forming), EC 6.3.2.7
   ATP + L-Lysine + UDP-N-acetylmuramoyl-L-alanyl-D-glutamate ⇌ ADP + Phosphate + H+ + UDP-N-acetylmuramoyl-L-alanyl-D-glutamyl-L-lysine  (cytosol)
   Genes: 1739342_._3_._peg_._2843

2. Undecaprenyl-diphosphate phosphohydrolase, EC 3.6.1.27
   H2O + Bactoprenyl diphosphate → Phosphate + 2 H+ + Undecaprenylphosphate  (cytosol)
   Genes: 1739342_._3_._peg_._241

3. UDPMurAc(oyl-L-Ala-D-gamma-Glu-L-Lys-D-Ala-D-Ala):undecaprenyl-phosphate phospho-N-acetylmuramoyl-pentapeptide-transferase, EC 2.7.8.13
   Undecaprenylphosphate + UDPMurAc(oyl-L-Ala-D-gamma-Glu-L-Lys-D-Ala-D-Ala) ⇌ UMP + MurAc(oyl-L-Ala-D-gamma-Glu-L-Lys-D-Ala-D-Ala)-diphospho- undecaprenol  (cytosol)
   Genes: 1739342_._3_._peg_._853

4. UDP-N-acetylmuramoyl-L-alanyl-gamma-D-glutamyl-meso-2,6-diaminopimeloyl-D-alanyl-D-alanine:undecaprenyl-phosphate phospho-N-acetylmuramoyl-pentapeptide-transferase, EC 2.7.8.13
   Undecaprenylphosphate + UDP-N-acetylmuramoyl-L-alanyl-D-glutamyl-6-carboxy-L-lysyl-D-alanyl- D-alanine ⇌ UMP + Undecaprenyl-diphospho-N-acetylmuramoyl-L-alanyl-D-glutamyl-meso-2-6-diaminopimeloyl-D-alanyl-D-alanine  (cytosol)
   Genes: 1739342_._3_._peg_._853

5. UDP-N-acetyl-D-glucosamine:undecaprenyl-diphospho-N-acetylmuramoyl-L-alanyl-gamma-D-glutamyl-meso-2,6-diaminopimeloyl-D-alanyl-D-alanine 4-beta-N-acetylglucosaminlytransferase, EC 2.4.1.227
   UDP-N-acetylglucosamine + Undecaprenyl-diphospho-N-acetylmuramoyl-L-alanyl-D-glutamyl-meso-2-6-diaminopimeloyl-D-alanyl-D-alanine ⇌ UDP + Undecaprenyl-diphospho-N-acetylmuramoyl--N-acetylglucosamine-L-ala-D-glu-meso-2-6-diaminopimeloyl-D-ala-D-ala  (cytosol)
   Genes: 1739342_._3_._peg_._851

6. UDP-N-acetyl-D-glucosamine:N-acetyl-alpha-D-muramyl(oyl-L-Ala-gamma-D-Glu-L-Lys-D-Ala-D-Ala)-diphosphoundecaprenol 4-beta-N-acetylglucosaminlytransferase, EC 2.4.1.227
   UDP-N-acetylglucosamine + MurAc(oyl-L-Ala-D-gamma-Glu-L-Lys-D-Ala-D-Ala)-diphospho- undecaprenol ⇌ UDP + Undecaprenyl-diphospho-N-acetylmuramoyl-(N-acetylglucosamine)-L-alanyl-gamma-D-glutamyl-L-lysyl-D-alanyl-D-alanine  (cytosol)
   Genes: 1739342_._3_._peg_._851

7. Undecaprenyl-diphospho-N-acetylmuramoyl-(N-acetylglucosamine)-L-alanyl-gamma-D-glutamyl-L-lysyl-D-alanyl-D-alanine:ammonia ligase (ADP-forming), EC 6.3.5.-
   ATP + NH3 + Undecaprenyl-diphospho-N-acetylmuramoyl-(N-acetylglucosamine)-L-alanyl-gamma-D-glutamyl-L-lysyl-D-alanyl-D-alanine → ADP + Phosphate + H+ + Undecaprenyl-diphospho-N-acetylmuramoyl-(N-acetylglucosamine)-L-alanyl-D-isoglutaminyl-L-lysyl-D-alanyl-D-alanine  (cytosol)
   Genes: 1739342_._3_._peg_._1358

Subsystem: Peptidoglycan biosynthesis